metacyc:D-galactonate degradation in Escherichia coli K-12
Subsystem of Escherichia coli str. K-12 substr. MG1655 (brsynth/rpExtractSink), a genome-scale metabolic model of Escherichia coli K-12. It holds 3 reactions and 3 genes.
The model file names no subsystems; reactions are grouped by the subsystem or pathway that their identifiers have in BiGG, VMH, KEGG or MetaCyc, so a group may be only a fragment of its pathway.

reaction | equation | compartment | EC | gene rule | PMID
R683A96DC | pyruvate + D-glyceraldehyde 3-phosphate <-> 2-dehydro-3-deoxy-6-phospho-D-galactonate | cytoplasm | 4.1.2.21, 4.1.2.55 | DGOA_ECOLI | -
RCBA09A9B | D-galactonate -> 2-dehydro-3-deoxy-D-galactonate + H2O | cytoplasm | 4.2.1.140, 4.2.1.6 | DGOD_ECOLI | -
R939CAEEE | 2-dehydro-3-deoxy-D-galactonate + ATP -> H(+) + ADP + 2-dehydro-3-deoxy-6-phospho-D-galactonate | cytoplasm | 2.7.1.178, 2.7.1.58 | DGOK_ECOLI | -